Photosynthesis/respiration in an organism or community that the file does not name
Subsystem of MD3 (SystemsBioinformatics/pub-data), a genome-scale metabolic model of an organism or community that the file does not name. It holds 3 reactions and 2 genes.

- 2 H+ [cytosol] + 2 Plastocyanin(Cu2+) [thylakoid lumen] + Plastoquinol [thylakoid membrane] -> 4 H+ [thylakoid lumen] + 2 Plastocyanin(Cu+) [thylakoid lumen] + Plastoquinone [thylakoid membrane]. Cytb6f complex, encoded by BP3652.
- 4 H+ [cytosol] + O2 [cytosol] + 2 Plastoquinol [cytosolic membrane] -> 2 H2O [cytosol] + 4 H+ [periplasm] + 2 Plastoquinone [cytosolic membrane]. Cytochrome bd oxidase (plastoquinone utilizing, non-proton translocating), encoded by BP3224.
- 4 H+ [cytosol] + O2 [cytosol] + 2 Plastoquinol [thylakoid membrane] -> 2 H2O [cytosol] + 4 H+ [thylakoid lumen] + 2 Plastoquinone [thylakoid membrane]. Cytochrome bd oxidase (plastoquinone utilizing, non-proton translocating), encoded by BP3224.

Genes: BP3652, BP3224